1316409.3 (emmamglass/PATHGENN): Selenocompound metabolism
Organism: Streptococcus sp. HSISB1
6 reactions and 20 genes.
The model file names no subsystems; reactions are grouped by the subsystem or pathway that their identifiers have in BiGG, VMH, KEGG or MetaCyc, so a group may be only a fragment of its pathway.
The model names genes by KEGG entries, such as slu:KE3_0461. These are probably homologs, not this organism's own genes.

- 3 NADPH + Selenite + 4 H+ <-> 3 NADP + Selenide + 3 H2O in the cytosol. Hydrogen selenide:NADP+ oxidoreductase (EC 1.8.1.-, 1.8.1.9), encoded by slu:KE3_0461 or mhad:B586_16720 or sphz:E3D81_00260 or aph:APH_0734 or thac:CSC3H3_18215.
- Methylselenic acid + 2 NADPH + 3 H+ <-> Methaneselenol + 2 H2O + 2 NADP in the cytosol. methaneselenol:NADP+ oxidoreductase (EC 1.8.1.9), encoded by slu:KE3_0461 or mhad:B586_16720 or sphz:E3D81_00260 or aph:APH_0734 or thac:CSC3H3_18215.
- Selenate + ATP <-> PPi + Adenylylselenate in the cytosol. ATP:selenate adenylyltransferase (EC 2.7.7.4), encoded by cfm:BJL90_12025 or gur:Gura_3828 or sphs:ETR14_17095 or fer:FNB15_04195 or rpe:RPE_1761 or bvl:BF3285c1_0489.
- O-Phosphorylhomoserine + Selenocysteine <-> Phosphate + Selenocystathionine in the cytosol. O-phosphorylhomoserine phosphate-lyase (adding selenocysteine) (EC 2.5.1.48), encoded by sif:Sinf_1497.
- Selenocystathionine + H2O <-> Selenohomocysteine + NH3 + Pyruvate in the cytosol. Selenocystathionine L-homocysteine-lyase (deaminating) (EC 4.4.1.8), encoded by fpe:Ferpe_0257 or sga:GALLO_1767 or sga:GALLO_0882 or sif:Sinf_1496.
- 5-Methyltetrahydropteroyltri-L-glutamate + Selenohomocysteine <-> Tetrahydropteroyltri-L-glutamate + Selenomethionine in the cytosol. 5-methyltetrahydropteroyltri-L-glutamate:L-selenohomocysteine Se-methyltransferase (EC 2.1.1.13, 2.1.1.14), encoded by daa:AKL17_2636 or sagr:SAIL_20510 or sif:Sinf_1134 or slu:KE3_0701.

Genes: slu:KE3_0461, mhad:B586_16720, sphz:E3D81_00260, aph:APH_0734, thac:CSC3H3_18215, fpe:Ferpe_0257, sga:GALLO_1767, sga:GALLO_0882, sif:Sinf_1496, cfm:BJL90_12025, gur:Gura_3828, sphs:ETR14_17095, fer:FNB15_04195, rpe:RPE_1761, bvl:BF3285c1_0489, daa:AKL17_2636, sagr:SAIL_20510, sif:Sinf_1134, slu:KE3_0701, sif:Sinf_1497